One subsystem of 777.26 (emmamglass/PATHGENN), a genome-scale metabolic model of Coxiella burnetii: 3 reactions and 3 genes.
The model file names no subsystems; reactions are grouped by the subsystem or pathway that their identifiers have in BiGG, VMH, KEGG or MetaCyc, so a group may be only a fragment of its pathway.
The model names genes by KEGG entries, such as lagg:B0E33_10030. These are probably homologs, not this organism's own genes.

- Benzamide + H2O -> Benzoate + NH3 in the cytosol. Acylamide aminohydrolase (EC 3.5.1.4), encoded by lagg:B0E33_10030.
- Benzoyl phosphate + H2O -> Phosphate + H+ + Benzoate in the cytosol. Benzoyl phosphate phosphohydrolase (EC 3.6.1.7), encoded by cbs:COXBURSA331_A0091.
- Vanillin + H2O + NAD <-> Vanillate + NADH + 2 H+ in the cytosol. vanillin:NAD oxidoreductase (EC 1.2.1.67), encoded by pstg:E8M01_18255.

Subsystem: Aminobenzoate degradation